One subsystem of bin6.mdl (vicru93/Community-scale-metabolic-modelling-in-AD), a genome-scale metabolic model of an organism or community that the file does not name: 14 reactions and 16 genes.
The model file names no subsystems; reactions are grouped by the subsystem or pathway that their identifiers have in BiGG, VMH, KEGG or MetaCyc, so a group may be only a fragment of its pathway.

- H2O + N-Succinyl-L-2,6-diaminopimelate ⇌ Succinate + LL-2,6-Diaminopimelate in the cytosol. N-Succinyl-LL-2,6-diaminoheptanedioate amidohydrolase (EC 3.5.1.18), encoded by bin6_SPAdes_re-assembly_contigs.fa_assembly.RAST.CDS.154 and bin6_SPAdes_re-assembly_contigs.fa_assembly.RAST.CDS.154_mRNA.
- LL-2,6-Diaminopimelate ⇌ meso-2,6-Diaminopimelate in the cytosol. LL-2,6-Diaminoheptanedioate 2-epimerase (EC 5.1.1.7), encoded by bin6_SPAdes_re-assembly_contigs.fa_assembly.RAST.CDS.274_mRNA and bin6_SPAdes_re-assembly_contigs.fa_assembly.RAST.CDS.274.
- ATP + meso-2,6-Diaminopimelate + UDP-N-acetylmuramoyl-L-alanyl-D-glutamate → ADP + Phosphate + H+ + UDP-N-acetylmuramoyl-L-alanyl-D-gamma-glutamyl-meso-2-6-diaminopimelate in the cytosol. UDP-N-acetylmuramoyl-L-alanyl-D-glutamate:(L)-meso-2,6-diaminoheptanedioate gamma-ligase (ADP-forming) (EC 6.3.2.13), encoded by bin6_SPAdes_re-assembly_contigs.fa_assembly.RAST.CDS.541_mRNA and bin6_SPAdes_re-assembly_contigs.fa_assembly.RAST.CDS.541.
- ATP + Ala-Ala + UDP-N-acetylmuramoyl-L-alanyl-D-gamma-glutamyl-meso-2-6-diaminopimelate → ADP + Phosphate + H+ + UDP-N-acetylmuramoyl-L-alanyl-D-glutamyl-6-carboxy-L-lysyl-D-alanyl- D-alanine in the cytosol. UDP-N-acetylmuramoyl-L-alanyl-D-glutamyl-meso-2,6-diaminoheptanedioate:D-alanyl-D-alanine ligase(ADP-forming) (EC 6.3.2.15, 6.3.2.10), encoded by bin6_SPAdes_re-assembly_contigs.fa_assembly.RAST.CDS.1205_mRNA and bin6_SPAdes_re-assembly_contigs.fa_assembly.RAST.CDS.1205.
- H+ + meso-2,6-Diaminopimelate → CO2 + L-Lysine in the cytosol. meso-2,6-diaminoheptanedioate carboxy-lyase (L-lysine-forming) (EC 4.1.1.20), encoded by bin6_SPAdes_re-assembly_contigs.fa_assembly.RAST.CDS.272_mRNA and bin6_SPAdes_re-assembly_contigs.fa_assembly.RAST.CDS.272.
- 2-Oxoglutarate + LL-2,6-Diaminopimelate → H2O + L-Glutamate + H+ + tetrahydrodipicolinate in the cytosol. LL-2,6-diaminoheptanedioate:2-oxoglutarate aminotransferase (EC 2.6.1.83), encoded by bin6_SPAdes_re-assembly_contigs.fa_assembly.RAST.CDS.275_mRNA and bin6_SPAdes_re-assembly_contigs.fa_assembly.RAST.CDS.275.
- L-2-Acetamido-6-oxopimelate + L-Glutamate → N-acetyl-LL-2,6-diaminopimelate + 2-Oxoglutarate in the cytosol. Acetyl-L,L-diaminopimelate aminotransferase (EC 2.6.1.-), no gene assigned.
- H2O + N-acetyl-LL-2,6-diaminopimelate → Acetate + LL-2,6-Diaminopimelate in the cytosol. N6-Acetyl-LL-2,6-diaminoheptanedioate amidohydrolase (EC 3.5.1.47), no gene assigned.
- NADP + tetrahydrodipicolinate ⇌ NADPH + H+ + Dihydrodipicolinate in the cytosol. 2,3,4,5-Tetrahydrodipicolinate:NADP+ oxidoreductase (EC 1.3.1.26), encoded by bin6_SPAdes_re-assembly_contigs.fa_assembly.RAST.CDS.1445_mRNA and bin6_SPAdes_re-assembly_contigs.fa_assembly.RAST.CDS.1445.
- H2O + NADP + tetrahydrodipicolinate ⇌ NADPH + H+ + (2S,4S)-4-Hydroxy-2,3,4,5-tetrahydrodipicolinate in the cytosol. 2,3,4,5-tetrahydrodipicolinate:NADP+ 4-oxidoreductase, encoded by bin6_SPAdes_re-assembly_contigs.fa_assembly.RAST.CDS.1445_mRNA and bin6_SPAdes_re-assembly_contigs.fa_assembly.RAST.CDS.1445.
- H2O + NAD + tetrahydrodipicolinate ⇌ NADH + H+ + (2S,4S)-4-Hydroxy-2,3,4,5-tetrahydrodipicolinate in the cytosol. 2,3,4,5-tetrahydrodipicolinate:NAD+ 4-oxidoreductase (EC 1.17.1.8), encoded by bin6_SPAdes_re-assembly_contigs.fa_assembly.RAST.CDS.1445_mRNA and bin6_SPAdes_re-assembly_contigs.fa_assembly.RAST.CDS.1445.
- H2O + Acetyl-CoA + tetrahydrodipicolinate → CoA + L-2-Acetamido-6-oxopimelate in the cytosol. Acetyl-CoA:L-2,3,4,5-tetrahydrodipicolinate N2-acetyltransferase (EC 2.3.1.89), no gene assigned.
- Pyruvate + L-Aspartate4-semialdehyde → H2O + H+ + (2S,4S)-4-Hydroxy-2,3,4,5-tetrahydrodipicolinate in the cytosol. L-aspartate-4-semialdehyde hydro-lyase [adding pyruvate and cyclizing; (2S,4S)-4-hydroxy-2,3,4,5-tetrahydrodipicolinate-forming] (EC 4.3.3.7), encoded by bin6_SPAdes_re-assembly_contigs.fa_assembly.RAST.CDS.1446 and bin6_SPAdes_re-assembly_contigs.fa_assembly.RAST.CDS.1446_mRNA.
- L-2-Amino-6-oxopimelate → H2O + H+ + tetrahydrodipicolinate in the cytosol. rxn03012 (EC 3.5.99.-), no gene assigned.

Genes: bin6_SPAdes_re-assembly_contigs.fa_assembly.RAST.CDS.274_mRNA, bin6_SPAdes_re-assembly_contigs.fa_assembly.RAST.CDS.274, bin6_SPAdes_re-assembly_contigs.fa_assembly.RAST.CDS.541_mRNA, bin6_SPAdes_re-assembly_contigs.fa_assembly.RAST.CDS.541, bin6_SPAdes_re-assembly_contigs.fa_assembly.RAST.CDS.272_mRNA, bin6_SPAdes_re-assembly_contigs.fa_assembly.RAST.CDS.272, bin6_SPAdes_re-assembly_contigs.fa_assembly.RAST.CDS.275_mRNA, bin6_SPAdes_re-assembly_contigs.fa_assembly.RAST.CDS.275, bin6_SPAdes_re-assembly_contigs.fa_assembly.RAST.CDS.1205_mRNA, bin6_SPAdes_re-assembly_contigs.fa_assembly.RAST.CDS.1205, bin6_SPAdes_re-assembly_contigs.fa_assembly.RAST.CDS.1445_mRNA, bin6_SPAdes_re-assembly_contigs.fa_assembly.RAST.CDS.1445, bin6_SPAdes_re-assembly_contigs.fa_assembly.RAST.CDS.154, bin6_SPAdes_re-assembly_contigs.fa_assembly.RAST.CDS.154_mRNA, bin6_SPAdes_re-assembly_contigs.fa_assembly.RAST.CDS.1446, bin6_SPAdes_re-assembly_contigs.fa_assembly.RAST.CDS.1446_mRNA

Subsystem: Lysine biosynthesis